One subsystem of B_fragilis_HM_711 (behzadk/ParaGEM), a genome-scale metabolic model of an organism or community that the file does not name: 22 reactions and 27 genes.
The model file names no subsystems; reactions are grouped by the subsystem or pathway that their identifiers have in BiGG, VMH, KEGG or MetaCyc, so a group may be only a fragment of its pathway.

1. 3-deoxy-D-arabino-heptulosonate 7-phosphate synthetase, EC 2.5.1.54
   D-Erythrose 4-phosphate + H2O + Phosphoenolpyruvate → 2-Dehydro-3-deoxy-D-arabino-heptonate 7-phosphate + Phosphate  (cytosol)
   Genes: EIY89790_1 or EIY91275_1

2. 3-dehydroquinate synthase, EC 4.2.3.4
   2-Dehydro-3-deoxy-D-arabino-heptonate 7-phosphate → 3-Dehydroquinate + Phosphate  (cytosol)
   Genes: EIY93914_1 or EIY94310_1

3. 3-dehydroquinate dehydratase, irreversible, EC 4.2.1.10
   3-Dehydroquinate → 3-Dehydroshikimate + H2O  (cytosol)
   Genes: EIY89483_1

4. Shikimate dehydrogenase, EC 1.1.1.282
   3-Dehydroshikimate + H+ + NADPH ⇌ NADP+ + Shikimate  (cytosol)
   Genes: EIY94776_1

5. Shikimate kinase, EC 2.7.1.71
   ATP + Shikimate → ADP + H+ + Shikimate 5-phosphate  (cytosol)
   Genes: EIY93914_1

6. 3-phosphoshikimate 1-carboxyvinyltransferase, EC 2.5.1.19
   Phosphoenolpyruvate + Shikimate 5-phosphate ⇌ 5-O-(1-Carboxyvinyl)-3-phosphoshikimate + Phosphate  (cytosol)
   Genes: EIY94319_1

7. Chorismate synthase, EC 4.2.3.5
   5-O-(1-Carboxyvinyl)-3-phosphoshikimate → Chorismate + Phosphate  (cytosol)
   Genes: EIY91414_1

8. Anthranilate synthase, EC 4.1.3.27
   Chorismate + L-Glutamine → Anthranilate + L-Glutamate + H+ + Pyruvate  (cytosol)
   Genes: EIY89867_1 or EIY89868_1 or (EIY89868_1 and EIY90373_1)

9. Anthranilate phosphoribosyltransferase, EC 2.4.2.18
   Anthranilate + 5-Phospho-alpha-D-ribose 1-diphosphate → Diphosphate + N-(5-Phospho-D-ribosyl)anthranilate  (cytosol)
   Genes: EIY89867_1 or EIY89868_1 or EIY89869_1

10. Phosphoribosylanthranilate isomerase (irreversible), EC 5.3.1.24
   N-(5-Phospho-D-ribosyl)anthranilate → 1-(2-Carboxyphenylamino)-1-deoxy-D-ribulose 5-phosphate  (cytosol)
   Genes: EIY89871_1

11. Indole-3-glycerol-phosphate synthase, EC 4.1.1.48
   1-(2-Carboxyphenylamino)-1-deoxy-D-ribulose 5-phosphate + H+ → C'-(3-Indolyl)-glycerol 3-phosphate + CO2 + H2O  (cytosol)
   Genes: EIY89870_1

12. Tryptophan synthase (indoleglycerol phosphate), EC 4.2.1.20
   C'-(3-Indolyl)-glycerol 3-phosphate + L-Serine → Glyceraldehyde 3-phosphate + H2O + L-Tryptophan  (cytosol)
   Genes: EIY89872_1 or (EIY89866_1 and EIY89872_1) or (EIY89872_1 and EIY95323_1)

13. Tryptophan synthase (indoleglycerol phosphate), EC 4.2.1.20
   C'-(3-Indolyl)-glycerol 3-phosphate → Glyceraldehyde 3-phosphate + Indole  (cytosol)
   Genes: EIY89872_1

14. Tryptophan synthase (indole), EC 4.2.1.20
   Indole + L-Serine → H2O + L-Tryptophan  (cytosol)
   Genes: EIY89866_1 or EIY95323_1

15. Phenylalanine transaminase, EC 2.6.1.9
   2-Oxoglutarate + L-Phenylalanine ⇌ L-Glutamate + Phenylpyruvate  (cytosol)
   Genes: EIY89858_1 or EIY91276_1 or EIY93461_1 or EIY93500_1

16. Tyrosine transaminase, EC 2.6.1.1, 2.6.1.5, 2.6.1.57
   2-Oxoglutarate + L-Tyrosine ⇌ 3-(4-Hydroxyphenyl)pyruvate + L-Glutamate  (cytosol)
   Genes: EIY89858_1 or EIY91276_1 or EIY93500_1

17. Indolepyruvate ferredoxin oxidoreductase (hydroxyphenylpyvurate)
   3-(4-Hydroxyphenyl)pyruvate + CoA + Ferredoxin (oxidized form 4:2) ⇌ CO2 + H+ + 4 Hydroxyphenylacetyl CoA C29H42N7O18P3S + Ferredoxin (reduced form 4:2)  (cytosol)
   Genes: EIY96896_1 and EIY96897_1 and EIY96899_1 and EIY96900_1

18. Indolepyruvate ferredoxin oxidoreductase (phenylpyvurate)
   CoA + Phenylpyruvate + Ferredoxin (oxidized form 4:2) ⇌ CO2 + H+ + Phenylacetyl-CoA + Ferredoxin (reduced form 4:2)  (cytosol)
   Genes: EIY96896_1 and EIY96897_1 and EIY96899_1 and EIY96900_1

19. Indolepyruvate ferredoxin oxidoreductase
   CoA + Indolepyruvate + Ferredoxin (oxidized form 4:2) ⇌ CO2 + H+ + Ferredoxin (reduced form 4:2) + S-2-(indol-3-yl)acetyl-CoA  (cytosol)
   Genes: EIY96896_1 and EIY96897_1 and EIY96899_1 and EIY96900_1

20. Chorismate mutase, EC 5.4.99.5
   Chorismate → Prephenate  (cytosol)
   Genes: EIY91274_1 or EIY91275_1 or EIY91277_1

21. Prephenate dehydrogenase, EC 1.3.1.12
   NAD+ + Prephenate → 3-(4-Hydroxyphenyl)pyruvate + CO2 + NADH  (cytosol)
   Genes: EIY91274_1

22. Prephenate dehydratase, EC 4.2.1.91
   H+ + Prephenate → CO2 + H2O + Phenylpyruvate  (cytosol)
   Genes: EIY91277_1

Genes: EIY89867_1, EIY89868_1, EIY89869_1, EIY90373_1, EIY91274_1, EIY91275_1, EIY91277_1, EIY91414_1, EIY89790_1, EIY93914_1, EIY94310_1, EIY89483_1, EIY89870_1, EIY96896_1, EIY96897_1, EIY96899_1, EIY96900_1, EIY89858_1, EIY91276_1, EIY93461_1, EIY93500_1, EIY89871_1, EIY94319_1, EIY94776_1, EIY89872_1, EIY89866_1, EIY95323_1

Subsystem: Tyrosine, Tryptophan, and Phenylalanine Metabolism